De Novo Triacylglycerol Biosynthesis TG(i-20:0/14:0/15:0) (SMP0111053, PW112096)

Organism: Bos taurus
Category: Metabolic

Description
A triglyceride (TG, triacylglycerol, TAG, or triacylglyceride) is an ester derived from glycerol and three fatty acids. Triglycerides are the main constituents of body fat in humans and other animals, as well as vegetable fat. They are also present in the blood to enable the bidirectional transference of adipose fat and blood glucose from the liver, and are a major component of human skin oils (Wikipedia). De novo biosynthesis of triglycerides is also known as the phosphatidic acid pathway, and it is mainly associated with the liver and adipose tissue. All membrane-localized enzymes are coloured dark green in the image. First, dihydroxyacetone phosphate (or glycerone phosphate) from glycolysis is used by the cytosolic enzyme glycerol-3-phosphate dehydrogenase [NAD(+)] to synthesize sn-glycerol 3-phosphate. Second, the mitochondrial outer membrane enzyme glycerol-3-phosphate acyltransferase esterifies an acyl-group to the sn-1 position of sn-glycerol 3-phosphate to form 1-acyl-sn-glycerol 3-phosphate (lysophosphatidic acid or LPA). The next three steps are localized to the endoplasmic reticulum membrane. The enzyme 1-acyl-sn-glycerol-3-phosphate acyltransferase converts LPA into phosphatidic acid (1,2-diacyl-sn-glycerol 3-phosphate) by esterifying an acyl-group to the sn-2 position of the glycerol backbone. Next, magnesium-dependent phosphatidate phosphatase catalyzes the conversion of phosphatidic acid into diacylglycerol. Last, the enzyme diacylglycerol O-acyltransferase synthesizes triacylglycerol from diacylglycerol and a fatty acyl-CoA.

Proteins
Glycerol-3-phosphate dehydrogenase [NAD(+)], cytoplasmic (GPD1, Q5EA88); Dihydroxyacetone phosphate acyltransferase (GNPAT, A4IF87); Lipin 1 (LPIN1, E1BPE8); Diacylglycerol O-acyltransferase 1 (DGAT1, Q8MK44); 1-acyl-sn-glycerol-3-phosphate acyltransferase alpha (AGPAT1, Q95JH2)

Metabolites
Coenzyme A; DG(i-20:0/14:0/0:0); Dihydroxyacetone phosphate; Glycerol 3-phosphate; Hydrogen Ion; Isoeicosanoyl-CoA; LPA(i-20:0/0:0); NAD; NADH; PA(i-20:0/14:0); Pentadecanoyl-CoA; Phosphate; TG(i-20:0/14:0/15:0); Tetradecanoyl-CoA; Water

Reactions
1. NADH + Dihydroxyacetone phosphate + Hydrogen Ion => NAD + Glycerol 3-phosphate; catalyst: Glycerol-3-phosphate dehydrogenase [NAD(+)], cytoplasmic (GPD1)
2. Isoeicosanoyl-CoA + Glycerol 3-phosphate => Coenzyme A + LPA(i-20:0/0:0); catalyst: Dihydroxyacetone phosphate acyltransferase (GNPAT)
3. Transport: LPA(i-20:0/0:0) [Mitochondrial Outer Membrane] => LPA(i-20:0/0:0) [Endoplasmic Reticulum Membrane]
4. LPA(i-20:0/0:0) + Tetradecanoyl-CoA => Coenzyme A + PA(i-20:0/14:0); catalyst: 1-acyl-sn-glycerol-3-phosphate acyltransferase alpha (AGPAT1)
5. Water + PA(i-20:0/14:0) => DG(i-20:0/14:0/0:0) + Phosphate; catalyst: Lipin 1 (LPIN1)
6. DG(i-20:0/14:0/0:0) + Pentadecanoyl-CoA => Coenzyme A + TG(i-20:0/14:0/15:0); catalyst: Diacylglycerol O-acyltransferase 1 (DGAT1)

Linked pathways
Glycolysis via Dihydroxyacetone phosphate